AGORA2 Lactobacillus brevis subsp gravesensis ATCC 27305: Plant polysaccharide degradation
Organism: Lactobacillus brevis subsp gravesensis ATCC 27305
5 reactions and 10 genes.
Reactions are grouped by the subsystem they have in other AGORA2 strains.

1. arabinotriose arabinosidase (ARABASE3e), EC 3.2.1.55
   Arabinotriose + 2 H2O => 3 L-arabinose  (extracellular)
   Genes: (525310.3.peg.2294 and 525310.3.peg.2295) or (525310.3.peg.922 and 525310.3.peg.924)
   MetaNetX MNXR80461

2. a-galactosidase (melibiose) (GALS3), EC 3.2.1.22
   H2O + Melibiose => D-Galactose + D-glucose  (cytoplasm)
   Genes: 525310.3.peg.276 or (525310.3.peg.510 and 525310.3.peg.514)
   MetaNetX MNXR93706

3. a-galactosidase (stachyose) (STYSGH), EC 3.2.1.22
   H2O + Stachyose <=> D-Galactose + Raffinose  (cytoplasm)
   Genes: 525310.3.peg.276 or (525310.3.peg.510 and 525310.3.peg.514)
   MetaNetX MNXR35877

4. Raffinose galactohydrolase (RAFGH), EC 3.2.1.22
   H2O + Raffinose => D-Galactose + Sucrose  (cytoplasm)
   Genes: 525310.3.peg.276 or (525310.3.peg.510 and 525310.3.peg.514)
   MetaNetX MNXR32322

5. sucrose hydrolyzing enzyme (SUCR), EC 3.2.1.26
   H2O + Sucrose => D-Fructose + D-glucose  (cytoplasm)
   Genes: 525310.3.peg.418 or 525310.3.peg.619 or 525310.3.peg.897
   MetaNetX MNXR93687